Metabolic pathways - Azoarcus sp. DN11 (part 2 of 9)
KEGG pathway azd01100
Organism: Azoarcus sp. DN11 (Prokaryotes > Bacteria > Betaproteobacteria > Azoarcus)
Projected from a reference pathway through KEGG orthologs, so not all of it need apply to this organism.

## Reductive pentose phosphate cycle (Calvin cycle) (module M00165, complete in this genome)
Step 10: From the product of step 8: Sedoheptulose 1,7-bisphosphate <=> Sedoheptulose 7-phosphate. Sedoheptulose 1,7-bisphosphate + H2O <=> Sedoheptulose 7-phosphate + Orthophosphate (R01845, EC 3.1.3.11, 3.1.3.37). Catalysed by fructose-1,6-bisphosphatase I / sedoheptulose-1,7-bisphosphatase: CDA09_11580.
Step 11: Sedoheptulose 7-phosphate + D-Glyceraldehyde 3-phosphate <=> D-Ribose 5-phosphate + D-Xylulose 5-phosphate (R01641, EC 2.2.1.1). Catalysed by transketolase: tkt.
Step 12: D-Ribose 5-phosphate <=> D-Ribulose 5-phosphate (R01056, EC 5.3.1.6). Catalysed by ribose 5-phosphate isomerase A: CDA09_05210.
Step 13: From the product of step 11: D-Xylulose 5-phosphate <=> D-Ribulose 5-phosphate. D-Ribulose 5-phosphate <=> D-Xylulose 5-phosphate (R01529, EC 5.1.3.1). Catalysed by ribulose-phosphate 3-epimerase: CDA09_17985.
Step 14: D-Ribulose 5-phosphate <=> D-Ribulose 1,5-bisphosphate. ATP + D-Ribulose 5-phosphate <=> ADP + D-Ribulose 1,5-bisphosphate (R01523, EC 2.7.1.19). Catalysed by phosphoribulokinase: CDA09_05170, CDA09_11585.

## Tetrahydrofolate biosynthesis, GTP => THF (module M00126, complete in this genome)
Step 1: GTP <=> Formamidopyrimidine nucleoside triphosphate. GTP + H2O <=> Formamidopyrimidine nucleoside triphosphate (R00428, EC 3.5.4.16). Catalysed by GTP cyclohydrolase IA: folE (CDA09_11555), CDA09_12370, folE (CDA09_13815); GTP cyclohydrolase IB: CDA09_03285.
Step 2: Formamidopyrimidine nucleoside triphosphate <=> 2,5-Diaminopyrimidine nucleoside triphosphate. Formamidopyrimidine nucleoside triphosphate + H2O <=> 2,5-Diaminopyrimidine nucleoside triphosphate + Formate (R05046, EC 3.5.4.16). Catalysed by GTP cyclohydrolase IA: folE, CDA09_12370; GTP cyclohydrolase IB: CDA09_03285.
Step 3: 2,5-Diaminopyrimidine nucleoside triphosphate <=> 2,5-Diamino-6-(5'-triphosphoryl-3',4'-trihydroxy-2'-oxopentyl)-amino-4-oxopyrimidine (R05048, EC 3.5.4.16). Catalysed by GTP cyclohydrolase IA: folE, CDA09_12370; GTP cyclohydrolase IB: CDA09_03285.
Step 4: 2,5-Diamino-6-(5'-triphosphoryl-3',4'-trihydroxy-2'-oxopentyl)-amino-4-oxopyrimidine <=> 7,8-Dihydroneopterin 3'-triphosphate. 7,8-Dihydroneopterin 3'-triphosphate + H2O <=> 2,5-Diamino-6-(5'-triphosphoryl-3',4'-trihydroxy-2'-oxopentyl)-amino-4-oxopyrimidine (R04639, EC 3.5.4.16). Catalysed by GTP cyclohydrolase IA: folE, CDA09_12370; GTP cyclohydrolase IB: CDA09_03285.
Step 5: 7,8-Dihydroneopterin 3'-triphosphate <=> Dihydroneopterin phosphate. 7,8-Dihydroneopterin 3'-triphosphate + H2O <=> Dihydroneopterin phosphate + Diphosphate (R04638, EC 3.6.1.67). Catalysed by dihydroneopterin triphosphate diphosphatase: CDA09_17720.
Step 6: Dihydroneopterin phosphate <=> 7,8-Dihydroneopterin. Reaction R04621. No gene is listed for this step.
* Alternative to steps 5-6: 7,8-Dihydroneopterin 3'-triphosphate <=> 7,8-Dihydroneopterin. 7,8-Dihydroneopterin 3'-triphosphate + 3 H2O <=> 7,8-Dihydroneopterin + 3 Orthophosphate (R04620, EC 3.1.3.1). Catalysed by alkaline phosphatase: CDA09_06340.
Step 7: 7,8-Dihydroneopterin <=> 6-(Hydroxymethyl)-7,8-dihydropterin. 7,8-Dihydroneopterin <=> Glycolaldehyde + 6-(Hydroxymethyl)-7,8-dihydropterin (R03504, EC 4.1.2.25). Catalysed by 7,8-dihydroneopterin aldolase/epimerase/oxygenase: CDA09_03210, CDA09_03700, CDA09_11285, CDA09_11335.
Step 8: 6-(Hydroxymethyl)-7,8-dihydropterin <=> 6-Hydroxymethyl-7,8-dihydropterin diphosphate. ATP + 6-(Hydroxymethyl)-7,8-dihydropterin <=> AMP + 6-Hydroxymethyl-7,8-dihydropterin diphosphate (R03503, EC 2.7.6.3). Catalysed by 2-amino-4-hydroxy-6-hydroxymethyldihydropteridine diphosphokinase: folK (CDA09_06205).
Step 9: From the product of step 7: 6-(Hydroxymethyl)-7,8-dihydropterin <=> Dihydropteroate. 6-(Hydroxymethyl)-7,8-dihydropterin + 4-Aminobenzoate <=> Dihydropteroate + H2O (R03066, EC 2.5.1.15). Catalysed by dihydropteroate synthase: folP (CDA09_16270).
Step 10: From the product of step 8: 6-Hydroxymethyl-7,8-dihydropterin diphosphate <=> Dihydropteroate. 6-Hydroxymethyl-7,8-dihydropterin diphosphate + 4-Aminobenzoate <=> Diphosphate + Dihydropteroate (R03067, EC 2.5.1.15). Catalysed by dihydropteroate synthase: folP.
Step 11: Dihydropteroate <=> Dihydrofolate. ATP + Dihydropteroate + L-Glutamate <=> ADP + Orthophosphate + Dihydrofolate (R02237, EC 6.3.2.12, 6.3.2.17). Catalysed by dihydrofolate synthase / folylpolyglutamate synthase: CDA09_11095, CDA09_16410.
Step 12: Dihydrofolate <=> Tetrahydrofolate. Tetrahydrofolate + NAD+ <=> Dihydrofolate + NADH + H+ (R00936, EC 1.5.1.3). Catalysed by dihydrofolate reductase: CDA09_03825. Alternatively: Tetrahydrofolate + NADP+ <=> Dihydrofolate + NADPH + H+ (R00939, EC 1.5.1.3). Catalysed by dihydrofolate reductase: CDA09_03825.

## Valine/isoleucine biosynthesis, pyruvate => valine / 2-oxobutanoate => isoleucine (module M00019, complete in this genome)
Step 1: Pyruvate <=> (S)-2-Acetolactate. (S)-2-Acetolactate + CO2 <=> 2 Pyruvate (R00226, EC 2.2.1.6). Catalysed by acetolactate synthase I/II/III large subunit: ilvB (CDA09_06150), ilvB (CDA09_16490); acetolactate synthase I/III small subunit: CDA09_06145, CDA09_16485.
Step 2: (S)-2-Acetolactate <=> 3-Hydroxy-3-methyl-2-oxobutanoic acid (R05071, EC 1.1.1.86). Catalysed by ketol-acid reductoisomerase: CDA09_06140.
Step 3: 3-Hydroxy-3-methyl-2-oxobutanoic acid => (R)-2,3-Dihydroxy-3-methylbutanoate. (R)-2,3-Dihydroxy-3-methylbutanoate + NADP+ <=> 3-Hydroxy-3-methyl-2-oxobutanoic acid + NADPH + H+ (R04440, EC 1.1.1.86). Catalysed by ketol-acid reductoisomerase: CDA09_06140.
* Alternative to steps 2-3: (S)-2-Acetolactate => (R)-2,3-Dihydroxy-3-methylbutanoate. (R)-2,3-Dihydroxy-3-methylbutanoate + NADP+ <=> (S)-2-Acetolactate + NADPH + H+ (R04439, EC 1.1.1.86). Catalysed by ketol-acid reductoisomerase: CDA09_06140.
Step 4: (R)-2,3-Dihydroxy-3-methylbutanoate <=> 3-Methyl-2-oxobutanoic acid. (R)-2,3-Dihydroxy-3-methylbutanoate <=> 3-Methyl-2-oxobutanoic acid + H2O (R04441, EC 4.2.1.9). Catalysed by dihydroxy-acid dehydratase: CDA09_18895.
Step 5: 3-Methyl-2-oxobutanoic acid <=> L-Valine. L-Valine + 2-Oxoglutarate <=> 3-Methyl-2-oxobutanoic acid + L-Glutamate (R01214, EC 2.6.1.42). Catalysed by branched-chain amino acid aminotransferase: CDA09_05400.
Step 6: New starting compound: 2-Oxobutanoate <=> (S)-2-Aceto-2-hydroxybutanoate. Pyruvate + 2-Oxobutanoate <=> (S)-2-Aceto-2-hydroxybutanoate + CO2 (R08648, EC 2.2.1.6). Catalysed by acetolactate synthase I/II/III large subunit: ilvB; acetolactate synthase I/III small subunit: CDA09_06145, CDA09_16485.
Step 7: (S)-2-Aceto-2-hydroxybutanoate <=> (R)-3-Hydroxy-3-methyl-2-oxopentanoate (R05069, EC 1.1.1.86). Catalysed by ketol-acid reductoisomerase: CDA09_06140.
Step 8: (R)-3-Hydroxy-3-methyl-2-oxopentanoate => (R)-2,3-Dihydroxy-3-methylpentanoate. (R)-2,3-Dihydroxy-3-methylpentanoate + NADP+ <=> (R)-3-Hydroxy-3-methyl-2-oxopentanoate + NADPH + H+ (R05068, EC 1.1.1.86). Catalysed by ketol-acid reductoisomerase: CDA09_06140.
Step 9: (R)-2,3-Dihydroxy-3-methylpentanoate <=> (S)-3-Methyl-2-oxopentanoic acid. (R)-2,3-Dihydroxy-3-methylpentanoate <=> (S)-3-Methyl-2-oxopentanoic acid + H2O (R05070, EC 4.2.1.9). Catalysed by dihydroxy-acid dehydratase: CDA09_18895.
Step 10: (S)-3-Methyl-2-oxopentanoic acid <=> L-Isoleucine. L-Isoleucine + 2-Oxoglutarate <=> (S)-3-Methyl-2-oxopentanoic acid + L-Glutamate (R02199, EC 2.6.1.42). Catalysed by branched-chain amino acid aminotransferase: CDA09_05400.

## De novo purine biosynthesis, PRPP + glutamine => IMP (module M00048, complete in this genome)
Step 1: 5-Phospho-alpha-D-ribose 1-diphosphate + L-Glutamine <=> 5-Phosphoribosylamine. 5-Phosphoribosylamine + Diphosphate + L-Glutamate <=> L-Glutamine + 5-Phospho-alpha-D-ribose 1-diphosphate + H2O (R01072, EC 2.4.2.14). Catalysed by amidophosphoribosyltransferase: CDA09_16395.
Step 2: 5-Phosphoribosylamine <=> 5'-Phosphoribosylglycinamide. ATP + 5-Phosphoribosylamine + Glycine <=> ADP + Orthophosphate + 5'-Phosphoribosylglycinamide (R04144, EC 6.3.4.13). Catalysed by phosphoribosylamine---glycine ligase: CDA09_04995.
Step 3: 5'-Phosphoribosylglycinamide <=> 5'-Phosphoribosyl-N-formylglycinamide. 10-Formyltetrahydrofolate + 5'-Phosphoribosylglycinamide <=> Tetrahydrofolate + 5'-Phosphoribosyl-N-formylglycinamide (R04325, EC 2.1.2.2). Catalysed by phosphoribosylglycinamide formyltransferase 1: CDA09_17230.
Step 4: 5'-Phosphoribosyl-N-formylglycinamide <=> 2-(Formamido)-N1-(5'-phosphoribosyl)acetamidine. ATP + 5'-Phosphoribosyl-N-formylglycinamide + L-Glutamine + H2O <=> ADP + Orthophosphate + 2-(Formamido)-N1-(5'-phosphoribosyl)acetamidine + L-Glutamate (R04463, EC 6.3.5.3). Catalysed by phosphoribosylformylglycinamidine synthase: CDA09_12465.
Step 5: 2-(Formamido)-N1-(5'-phosphoribosyl)acetamidine <=> Aminoimidazole ribotide. ATP + 2-(Formamido)-N1-(5'-phosphoribosyl)acetamidine <=> ADP + Orthophosphate + Aminoimidazole ribotide (R04208, EC 6.3.3.1). Catalysed by phosphoribosylformylglycinamidine cyclo-ligase: CDA09_06230.
Step 6: Aminoimidazole ribotide <=> 5-Carboxyamino-1-(5-phospho-D-ribosyl)imidazole. ATP + Aminoimidazole ribotide + HCO3- <=> ADP + Orthophosphate + 5-Carboxyamino-1-(5-phospho-D-ribosyl)imidazole (R07404, EC 6.3.4.18). Catalysed by 5-(carboxyamino)imidazole ribonucleotide synthase: CDA09_06955.
Step 7: 5-Carboxyamino-1-(5-phospho-D-ribosyl)imidazole <=> 1-(5-Phospho-D-ribosyl)-5-amino-4-imidazolecarboxylate (R07405, EC 5.4.99.18). Catalysed by 5-(carboxyamino)imidazole ribonucleotide mutase: purE (CDA09_06950).
Step 8: 1-(5-Phospho-D-ribosyl)-5-amino-4-imidazolecarboxylate <=> 1-(5'-Phosphoribosyl)-5-amino-4-(N-succinocarboxamide)-imidazole. ATP + 1-(5-Phospho-D-ribosyl)-5-amino-4-imidazolecarboxylate + L-Aspartate <=> ADP + Orthophosphate + 1-(5'-Phosphoribosyl)-5-amino-4-(N-succinocarboxamide)-imidazole (R04591, EC 6.3.2.6). Catalysed by phosphoribosylaminoimidazole-succinocarboxamide synthase: CDA09_05100.
Step 9: 1-(5'-Phosphoribosyl)-5-amino-4-(N-succinocarboxamide)-imidazole <=> 1-(5'-Phosphoribosyl)-5-amino-4-imidazolecarboxamide. 1-(5'-Phosphoribosyl)-5-amino-4-(N-succinocarboxamide)-imidazole <=> Fumarate + 1-(5'-Phosphoribosyl)-5-amino-4-imidazolecarboxamide (R04559, EC 4.3.2.2). Catalysed by adenylosuccinate lyase: CDA09_18115.
Step 10: 1-(5'-Phosphoribosyl)-5-amino-4-imidazolecarboxamide <=> 1-(5'-Phosphoribosyl)-5-formamido-4-imidazolecarboxamide. 10-Formyltetrahydrofolate + 1-(5'-Phosphoribosyl)-5-amino-4-imidazolecarboxamide <=> Tetrahydrofolate + 1-(5'-Phosphoribosyl)-5-formamido-4-imidazolecarboxamide (R04560, EC 2.1.2.3). Catalysed by phosphoribosylaminoimidazolecarboxamide formyltransferase / IMP cyclohydrolase: CDA09_05000.
Step 11: 1-(5'-Phosphoribosyl)-5-formamido-4-imidazolecarboxamide <=> IMP. IMP + H2O <=> 1-(5'-Phosphoribosyl)-5-formamido-4-imidazolecarboxamide (R01127, EC 3.5.4.10). Catalysed by phosphoribosylaminoimidazolecarboxamide formyltransferase / IMP cyclohydrolase: CDA09_05000.

## Heme biosynthesis, plants and bacteria, glutamate => heme (module M00121, complete in this genome)
Step 1: L-Glutamate <=> L-Glutamyl-tRNA(Glu). tRNA(Glu) + L-Glutamate + ATP <=> L-Glutamyl-tRNA(Glu) + Diphosphate + AMP (R05578, EC 6.1.1.17). Catalysed by glutamyl-tRNA synthetase: CDA09_12175.
Step 2: L-Glutamyl-tRNA(Glu) <=> (S)-4-Amino-5-oxopentanoate. L-Glutamyl-tRNA(Glu) + NADPH + H+ <=> (S)-4-Amino-5-oxopentanoate + tRNA(Glu) + NADP+ (R04109, EC 1.2.1.70). Catalysed by glutamyl-tRNA reductase: CDA09_04930.
Step 3: (S)-4-Amino-5-oxopentanoate <=> 5-Aminolevulinate. 5-Aminolevulinate <=> (S)-4-Amino-5-oxopentanoate (R02272, EC 5.4.3.8). Catalysed by glutamate-1-semialdehyde 2,1-aminomutase: hemL (CDA09_18685).
Step 4: 5-Aminolevulinate <=> Porphobilinogen. 2 5-Aminolevulinate <=> Porphobilinogen + 2 H2O (R00036, EC 4.2.1.24). Catalysed by porphobilinogen synthase: CDA09_05230.
Step 5: Porphobilinogen <=> Hydroxymethylbilane. 4 Porphobilinogen + H2O <=> Hydroxymethylbilane + 4 Ammonia (R00084, EC 2.5.1.61). Catalysed by hydroxymethylbilane synthase: CDA09_04970.
Step 6: Hydroxymethylbilane <=> Uroporphyrinogen III. Hydroxymethylbilane <=> Uroporphyrinogen III + H2O (R03165, EC 4.2.1.75). Catalysed by uroporphyrinogen-III synthase: CDA09_04975.
Step 7: Uroporphyrinogen III <=> Coproporphyrinogen III. Uroporphyrinogen III <=> Coproporphyrinogen III + 4 CO2 (R03197, EC 4.1.1.37). Catalysed by uroporphyrinogen decarboxylase: CDA09_22920.
Step 8: Coproporphyrinogen III <=> Protoporphyrinogen IX. Coproporphyrinogen III + Oxygen <=> Protoporphyrinogen IX + 2 CO2 + 2 H2O (R03220, EC 1.3.3.3). Catalysed by coproporphyrinogen III oxidase: CDA09_04990. Alternatively: Coproporphyrinogen III + 2 S-Adenosyl-L-methionine <=> Protoporphyrinogen IX + 2 CO2 + 2 L-Methionine + 2 5'-Deoxyadenosine (R06895, EC 1.3.98.3). Catalysed by oxygen-independent coproporphyrinogen III oxidase: hemN (CDA09_16800).
Step 9: Protoporphyrinogen IX <=> Protoporphyrin. Protoporphyrinogen IX + 3 Acceptor <=> Protoporphyrin + 3 Reduced acceptor (R12605, EC 1.3.99.-). Catalysed by protoporphyrinogen IX oxidase: CDA09_18790.
Step 10: Protoporphyrin <=> Heme. Protoporphyrin + Fe2+ <=> Heme + 2 H+ (R00310, EC 4.98.1.1). Catalysed by protoporphyrin/coproporphyrin ferrochelatase: CDA09_16335.

## Glycolysis (Embden-Meyerhof pathway), glucose => pyruvate (module M00001, complete in this genome)
Step 1: alpha-D-Glucose <=> alpha-D-Glucose 6-phosphate. ATP + alpha-D-Glucose <=> ADP + alpha-D-Glucose 6-phosphate (R01786, EC 2.7.1.2). Catalysed by glucokinase: CDA09_08845.
Step 2: alpha-D-Glucose 6-phosphate <=> D-Fructose 6-phosphate (R13199, EC 5.3.1.9). Catalysed by glucose-6-phosphate isomerase: CDA09_08715.
Step 3: D-Fructose 6-phosphate <=> D-Fructose 1,6-bisphosphate. ATP + D-Fructose 6-phosphate <=> ADP + D-Fructose 1,6-bisphosphate (R00756, EC 2.7.1.11). Catalysed by ATP-dependent phosphofructokinase / diphosphate-dependent phosphofructokinase: CDA09_05970.
Step 4: D-Fructose 1,6-bisphosphate <=> Glycerone phosphate + D-Glyceraldehyde 3-phosphate. Reaction R01068 (CDA09_05130, CDA09_11605), as in step 5 of module M00165.
Step 5: Glycerone phosphate <=> D-Glyceraldehyde 3-phosphate. Reaction R01015 (CDA09_16245), as in step 4 of module M00165.
Step 6: D-Glyceraldehyde 3-phosphate <=> 3-Phospho-D-glyceroyl phosphate. Reaction R01061 (gap), as in step 3 of module M00165.
Step 7: 3-Phospho-D-glyceroyl phosphate <=> 3-Phospho-D-glycerate. Reaction R01512 (pgk), as in step 2 of module M00165.
Step 8: 3-Phospho-D-glycerate <=> 2-Phospho-D-glycerate. 2-Phospho-D-glycerate <=> 3-Phospho-D-glycerate (R01518, EC 5.4.2.11, 5.4.2.12). Catalysed by 2,3-bisphosphoglycerate-dependent phosphoglycerate mutase: gpmA (CDA09_05290); 2,3-bisphosphoglycerate-independent phosphoglycerate mutase: CDA09_22475; 2,3-bisphosphoglycerate-dependent phosphoglycerate mutase: CDA09_05325.
Step 9: 2-Phospho-D-glycerate <=> Phosphoenolpyruvate. 2-Phospho-D-glycerate <=> Phosphoenolpyruvate + H2O (R00658, EC 4.2.1.11). Catalysed by enolase 1/2/3: CDA09_12425.
Step 10: Phosphoenolpyruvate <=> Pyruvate. ATP + Pyruvate <=> ADP + Phosphoenolpyruvate (R00200, EC 2.7.1.40). Catalysed by pyruvate kinase: pyk (CDA09_05140), pyk (CDA09_06435).

## Lysine biosynthesis, succinyl-DAP pathway, aspartate => lysine (module M00016, complete in this genome)
Step 1: L-Aspartate <=> 4-Phospho-L-aspartate. ATP + L-Aspartate <=> ADP + 4-Phospho-L-aspartate (R00480, EC 2.7.2.4). Catalysed by aspartate kinase: CDA09_17190.
Step 2: 4-Phospho-L-aspartate <=> L-Aspartate 4-semialdehyde. L-Aspartate 4-semialdehyde + Orthophosphate + NADP+ <=> 4-Phospho-L-aspartate + NADPH + H+ (R02291, EC 1.2.1.11). Catalysed by aspartate-semialdehyde dehydrogenase: asd (CDA09_16450).
Step 3: L-Aspartate 4-semialdehyde <=> (2S,4S)-4-Hydroxy-2,3,4,5-tetrahydrodipicolinate. L-Aspartate 4-semialdehyde + Pyruvate <=> (2S,4S)-4-Hydroxy-2,3,4,5-tetrahydrodipicolinate + H2O (R10147, EC 4.3.3.7). Catalysed by 4-hydroxy-tetrahydrodipicolinate synthase: CDA09_11070, CDA09_17380.
Step 4: (2S,4S)-4-Hydroxy-2,3,4,5-tetrahydrodipicolinate <=> 2,3,4,5-Tetrahydrodipicolinate. 2,3,4,5-Tetrahydrodipicolinate + NAD+ + H2O <=> (2S,4S)-4-Hydroxy-2,3,4,5-tetrahydrodipicolinate + NADH + H+ (R04198, EC 1.17.1.8). Catalysed by 4-hydroxy-tetrahydrodipicolinate reductase: CDA09_16305. Alternatively: 2,3,4,5-Tetrahydrodipicolinate + NADP+ + H2O <=> (2S,4S)-4-Hydroxy-2,3,4,5-tetrahydrodipicolinate + NADPH + H+ (R04199, EC 1.17.1.8). Catalysed by 4-hydroxy-tetrahydrodipicolinate reductase: CDA09_16305.
Step 5: 2,3,4,5-Tetrahydrodipicolinate <=> N-Succinyl-2-L-amino-6-oxoheptanedioate. Succinyl-CoA + 2,3,4,5-Tetrahydrodipicolinate + H2O <=> CoA + N-Succinyl-2-L-amino-6-oxoheptanedioate (R04365, EC 2.3.1.117). Catalysed by 2,3,4,5-tetrahydropyridine-2,6-dicarboxylate N-succinyltransferase: dapD (CDA09_14915).
Step 6: N-Succinyl-2-L-amino-6-oxoheptanedioate <=> N-Succinyl-LL-2,6-diaminoheptanedioate. N-Succinyl-LL-2,6-diaminoheptanedioate + 2-Oxoglutarate <=> N-Succinyl-2-L-amino-6-oxoheptanedioate + L-Glutamate (R04475, EC 2.6.1.17). Catalysed by acetylornithine/N-succinyldiaminopimelate aminotransferase: CDA09_06000; N-succinyldiaminopimelate aminotransferase: CDA09_14910.
Step 7: N-Succinyl-LL-2,6-diaminoheptanedioate <=> LL-2,6-Diaminoheptanedioate. N-Succinyl-LL-2,6-diaminoheptanedioate + H2O <=> Succinate + LL-2,6-Diaminoheptanedioate (R02734, EC 3.5.1.18). Catalysed by succinyl-diaminopimelate desuccinylase: CDA09_14925.
Step 8: LL-2,6-Diaminoheptanedioate <=> meso-2,6-Diaminoheptanedioate (R02735, EC 5.1.1.7). Catalysed by diaminopimelate epimerase: CDA09_02420.
Step 9: meso-2,6-Diaminoheptanedioate <=> L-Lysine. meso-2,6-Diaminoheptanedioate <=> L-Lysine + CO2 (R00451, EC 4.1.1.20). Catalysed by diaminopimelate decarboxylase: CDA09_11550, CDA09_17750, CDA09_20165, lysA (CDA09_20370).

## Cobalamin biosynthesis, cobyrinate a,c-diamide => cobalamin (module M00122, complete in this genome)
Step 1: Cob(II)yrinate a,c diamide <=> Adenosyl cobyrinate a,c diamide. 2 ATP + 2 Cob(II)yrinate a,c diamide + [Reduced NADPH---hemoprotein reductase] <=> 2 Triphosphate + 2 Adenosyl cobyrinate a,c diamide + [Oxidized NADPH---hemoprotein reductase] (R12184, EC 2.5.1.17). Catalysed by cob(I)alamin adenosyltransferase: CDA09_05370; cob(I)alamin adenosyltransferase: cobO (CDA09_02645).
Step 2: Adenosyl cobyrinate a,c diamide <=> Adenosyl cobyrinate hexaamide. Adenosyl cobyrinate a,c diamide + 4 L-Glutamine + 4 ATP + 4 H2O <=> Adenosyl cobyrinate hexaamide + 4 L-Glutamate + 4 Orthophosphate + 4 ADP (R05225, EC 6.3.5.10). Catalysed by adenosylcobyric acid synthase: CDA09_20055.
Step 3: Adenosyl cobyrinate hexaamide <=> Adenosyl cobinamide. ATP + Adenosyl cobyrinate hexaamide + (R)-1-Aminopropan-2-ol <=> ADP + Orthophosphate + Adenosyl cobinamide (R07302, EC 6.3.1.10). Catalysed by cobalamin biosynthesis protein CobC: CDA09_11295, CDA09_20065; adenosylcobinamide-phosphate synthase: CDA09_15960, CDA09_20060.
Step 4: Adenosyl cobinamide <=> Adenosyl cobinamide phosphate. Adenosyl cobinamide + ATP <=> Adenosyl cobinamide phosphate + ADP (R05221, EC 2.7.1.156). Catalysed by adenosylcobinamide kinase / adenosylcobinamide-phosphate guanylyltransferase: CDA09_02625. Alternatively: Adenosyl cobinamide + GTP <=> Adenosyl cobinamide phosphate + GDP (R06558, EC 2.7.1.156). Catalysed by adenosylcobinamide kinase / adenosylcobinamide-phosphate guanylyltransferase: CDA09_02625.
* Alternative to steps 3-4: Adenosyl cobyrinate hexaamide <=> Adenosyl cobinamide phosphate. Adenosyl cobyrinate hexaamide + D-1-Aminopropan-2-ol O-phosphate + ATP <=> Adenosyl cobinamide phosphate + ADP + Orthophosphate (R06529, EC 6.3.1.10). Catalysed by cobalamin biosynthesis protein CobC: CDA09_11295, CDA09_20065; adenosylcobinamide-phosphate synthase: CDA09_15960, CDA09_20060.
Step 5: Adenosyl cobinamide phosphate <=> Adenosine-GDP-cobinamide. Adenosyl cobinamide phosphate + GTP <=> Adenosine-GDP-cobinamide + Diphosphate (R05222, EC 2.7.7.62). Catalysed by adenosylcobinamide kinase / adenosylcobinamide-phosphate guanylyltransferase: CDA09_02625.
Step 6: New starting compound: Dimethylbenzimidazole <=> N1-(5-Phospho-alpha-D-ribosyl)-5,6-dimethylbenzimidazole. Nicotinate D-ribonucleotide + Dimethylbenzimidazole <=> Nicotinate + N1-(5-Phospho-alpha-D-ribosyl)-5,6-dimethylbenzimidazole + H+ (R04148, EC 2.4.2.21). Catalysed by nicotinate-nucleotide--dimethylbenzimidazole phosphoribosyltransferase: cobT (CDA09_02615), cobT (CDA09_10870).
Step 7: N1-(5-Phospho-alpha-D-ribosyl)-5,6-dimethylbenzimidazole <=> alpha-Ribazole. N1-(5-Phospho-alpha-D-ribosyl)-5,6-dimethylbenzimidazole + H2O <=> alpha-Ribazole + Orthophosphate (R04594, EC 3.1.3.73). Catalysed by alpha-ribazole phosphatase: CDA09_02605.
Step 8: Adenosine-GDP-cobinamide + alpha-Ribazole <=> Cobamide coenzyme. Cobamide coenzyme + GMP <=> Adenosine-GDP-cobinamide + alpha-Ribazole (R05223, EC 2.7.8.26). Catalysed by adenosylcobinamide-GDP ribazoletransferase: CDA09_02610.

## Pimeloyl-ACP biosynthesis, BioC-BioH pathway, malonyl-ACP => pimeloyl-ACP (module M00572, complete in this genome)
Step 1: Malonyl-[acyl-carrier protein] <=> Malonyl-[acp] methyl ester. S-Adenosyl-L-methionine + Malonyl-[acyl-carrier protein] <=> S-Adenosyl-L-homocysteine + Malonyl-[acp] methyl ester (R09543, EC 2.1.1.197). Catalysed by malonyl-CoA O-methyltransferase: CDA09_05240, bioC (CDA09_07140).
Step 2: Malonyl-[acp] methyl ester <=> 3-Ketoglutaryl-[acp] methyl ester. Malonyl-[acp] methyl ester + Malonyl-[acyl-carrier protein] <=> 3-Ketoglutaryl-[acp] methyl ester + CO2 + Acyl-carrier protein (R10115, EC 2.3.1.179, 2.3.1.41). Catalysed by 3-oxoacyl-[acyl-carrier-protein] synthase I: CDA09_13400; 3-oxoacyl-[acyl-carrier-protein] synthase II: fabF.
Step 3: 3-Ketoglutaryl-[acp] methyl ester <=> 3-Hydroxyglutaryl-[acp] methyl ester. 3-Ketoglutaryl-[acp] methyl ester + NADPH + H+ <=> 3-Hydroxyglutaryl-[acp] methyl ester + NADP+ (R10116, EC 1.1.1.100). Catalysed by 3-oxoacyl-[acyl-carrier protein] reductase: CDA09_09270, CDA09_09475, CDA09_09800, CDA09_11655, CDA09_12095, CDA09_13415, CDA09_13510, CDA09_13870, fabG.
Step 4: 3-Hydroxyglutaryl-[acp] methyl ester <=> Enoylglutaryl-[acp] methyl ester. 3-Hydroxyglutaryl-[acp] methyl ester <=> Enoylglutaryl-[acp] methyl ester + H2O (R10117, EC 4.2.1.59). Catalysed by 3-hydroxyacyl-[acyl-carrier-protein] dehydratase: fabZ, CDA09_23105.
Step 5: Enoylglutaryl-[acp] methyl ester <=> Glutaryl-[acp] methyl ester. Enoylglutaryl-[acp] methyl ester + NADPH + H+ <=> Glutaryl-[acp] methyl ester + NADP+ (R10118, EC 1.3.1.10). Catalysed by enoyl-[acyl-carrier protein] reductase I: CDA09_13125.
Step 6: Glutaryl-[acp] methyl ester <=> 3-Ketopimeloyl-[acp] methyl ester. Glutaryl-[acp] methyl ester + Malonyl-[acyl-carrier protein] <=> 3-Ketopimeloyl-[acp] methyl ester + CO2 + Acyl-carrier protein (R10119, EC 2.3.1.179, 2.3.1.41). Catalysed by 3-oxoacyl-[acyl-carrier-protein] synthase I: CDA09_13400; 3-oxoacyl-[acyl-carrier-protein] synthase II: fabF.
Step 7: 3-Ketopimeloyl-[acp] methyl ester <=> 3-Hydroxypimeloyl-[acp] methyl ester. 3-Ketopimeloyl-[acp] methyl ester + NADPH + H+ <=> 3-Hydroxypimeloyl-[acp] methyl ester + NADP+ (R10120, EC 1.1.1.100). Catalysed by 3-oxoacyl-[acyl-carrier protein] reductase: CDA09_09270, CDA09_09475, CDA09_09800, CDA09_11655, CDA09_12095, CDA09_13415, CDA09_13510, CDA09_13870, fabG.
Step 8: 3-Hydroxypimeloyl-[acp] methyl ester <=> Enoylpimeloyl-[acp] methyl ester. 3-Hydroxypimeloyl-[acp] methyl ester <=> Enoylpimeloyl-[acp] methyl ester + H2O (R10121, EC 4.2.1.59). Catalysed by 3-hydroxyacyl-[acyl-carrier-protein] dehydratase: fabZ, CDA09_23105.
Step 9: Enoylpimeloyl-[acp] methyl ester <=> Pimeloyl-[acyl-carrier protein] methyl ester. Enoylpimeloyl-[acp] methyl ester + NADPH + H+ <=> Pimeloyl-[acyl-carrier protein] methyl ester + NADP+ (R10122, EC 1.3.1.10). Catalysed by enoyl-[acyl-carrier protein] reductase I: CDA09_13125.
Step 10: Pimeloyl-[acyl-carrier protein] methyl ester <=> Pimeloyl-[acyl-carrier protein]. Pimeloyl-[acyl-carrier protein] methyl ester + H2O <=> Pimeloyl-[acyl-carrier protein] + Methanol (R09725, EC 3.1.1.85). Catalysed by pimeloyl-[acyl-carrier protein] methyl ester esterase: CDA09_07145.

## Histidine biosynthesis, PRPP => histidine (module M00026, complete in this genome)
Step 1: 5-Phospho-alpha-D-ribose 1-diphosphate <=> 1-(5-Phospho-D-ribosyl)-ATP. 1-(5-Phospho-D-ribosyl)-ATP + Diphosphate <=> ATP + 5-Phospho-alpha-D-ribose 1-diphosphate (R01071, EC 2.4.2.17). Catalysed by ATP phosphoribosyltransferase: CDA09_04285; ATP phosphoribosyltransferase regulatory subunit: CDA09_04470.
Step 2: 1-(5-Phospho-D-ribosyl)-ATP <=> Phosphoribosyl-AMP. 1-(5-Phospho-D-ribosyl)-ATP + H2O <=> Phosphoribosyl-AMP + Diphosphate (R04035, EC 3.6.1.31). Catalysed by phosphoribosyl-ATP pyrophosphohydrolase: CDA09_04325.
Step 3: Phosphoribosyl-AMP <=> 5-(5-Phospho-D-ribosylaminoformimino)-1-(5-phosphoribosyl)-imidazole-4-carboxamide. Phosphoribosyl-AMP + H2O <=> 5-(5-Phospho-D-ribosylaminoformimino)-1-(5-phosphoribosyl)-imidazole-4-carboxamide (R04037, EC 3.5.4.19). Catalysed by phosphoribosyl-AMP cyclohydrolase: hisI (CDA09_04320).
Step 4: 5-(5-Phospho-D-ribosylaminoformimino)-1-(5-phosphoribosyl)-imidazole-4-carboxamide <=> N-(5'-Phospho-D-1'-ribulosylformimino)-5-amino-1-(5''-phospho-D-ribosyl)-4-imidazolecarboxamide (R04640, EC 5.3.1.16). Catalysed by phosphoribosylformimino-5-aminoimidazole carboxamide ribotide isomerase: hisA (CDA09_04310), CDA09_11460.
Step 5: N-(5'-Phospho-D-1'-ribulosylformimino)-5-amino-1-(5''-phospho-D-ribosyl)-4-imidazolecarboxamide <=> D-erythro-1-(Imidazol-4-yl)glycerol 3-phosphate. N-(5'-Phospho-D-1'-ribulosylformimino)-5-amino-1-(5''-phospho-D-ribosyl)-4-imidazolecarboxamide + L-Glutamine <=> D-erythro-1-(Imidazol-4-yl)glycerol 3-phosphate + 1-(5'-Phosphoribosyl)-5-amino-4-imidazolecarboxamide + L-Glutamate (R04558, EC 4.3.2.10). Catalysed by imidazole glycerol-phosphate synthase subunit HisF: CDA09_04315; imidazole glycerol-phosphate synthase subunit HisH: hisH (CDA09_04305).
Step 6: D-erythro-1-(Imidazol-4-yl)glycerol 3-phosphate <=> 3-(Imidazol-4-yl)-2-oxopropyl phosphate. D-erythro-1-(Imidazol-4-yl)glycerol 3-phosphate <=> 3-(Imidazol-4-yl)-2-oxopropyl phosphate + H2O (R03457, EC 4.2.1.19). Catalysed by imidazoleglycerol-phosphate dehydratase: CDA09_04300.
Step 7: 3-(Imidazol-4-yl)-2-oxopropyl phosphate <=> L-Histidinol phosphate. L-Histidinol phosphate + 2-Oxoglutarate <=> 3-(Imidazol-4-yl)-2-oxopropyl phosphate + L-Glutamate (R03243, EC 2.6.1.9). Catalysed by histidinol-phosphate aminotransferase: CDA09_04295.
Step 8: L-Histidinol phosphate <=> L-Histidinol. Reaction R03013. No gene is listed for this step.
Step 9: L-Histidinol <=> L-Histidinal. L-Histidinol + NAD+ <=> L-Histidinal + NADH + H+ (R03012, EC 1.1.1.23). Catalysed by histidinol dehydrogenase: hisD (CDA09_04290).
Step 10: L-Histidinal <=> L-Histidine. L-Histidinal + H2O + NAD+ <=> L-Histidine + NADH + H+ (R01163, EC 1.1.1.23). Catalysed by histidinol dehydrogenase: hisD.

## Leucine degradation, leucine => acetoacetate + acetyl-CoA (module M00036, complete in this genome)
Step 1: L-Leucine <=> 4-Methyl-2-oxopentanoate. L-Leucine + 2-Oxoglutarate <=> 4-Methyl-2-oxopentanoate + L-Glutamate (R01090, EC 2.6.1.42). Catalysed by branched-chain amino acid aminotransferase: CDA09_05400.
Step 2: 4-Methyl-2-oxopentanoate + Enzyme N6-(lipoyl)lysine => [Dihydrolipoyllysine-residue (2-methylpropanoyl)transferase] S-(3-methylbutanoyl)dihydrolipoyllysine. 4-Methyl-2-oxopentanoate + Thiamin diphosphate <=> 3-Methyl-1-hydroxybutyl-ThPP + CO2 (R07601, EC 1.2.4.4). Catalysed by 2-oxoisovalerate dehydrogenase E1 component subunit alpha: pdhA (CDA09_11860); 2-oxoisovalerate dehydrogenase E1 component subunit beta: CDA09_11855. Then: 3-Methyl-1-hydroxybutyl-ThPP + Enzyme N6-(lipoyl)lysine <=> [Dihydrolipoyllysine-residue (2-methylpropanoyl)transferase] S-(3-methylbutanoyl)dihydrolipoyllysine + Thiamin diphosphate (R07602, EC 1.2.4.4). Catalysed by 2-oxoisovalerate dehydrogenase E1 component subunit alpha: pdhA; 2-oxoisovalerate dehydrogenase E1 component subunit beta: CDA09_11855.
Step 3: [Dihydrolipoyllysine-residue (2-methylpropanoyl)transferase] S-(3-methylbutanoyl)dihydrolipoyllysine <=> 3-Methylbutanoyl-CoA + Enzyme N6-(dihydrolipoyl)lysine. 3-Methylbutanoyl-CoA + Enzyme N6-(dihydrolipoyl)lysine <=> CoA + [Dihydrolipoyllysine-residue (2-methylpropanoyl)transferase] S-(3-methylbutanoyl)dihydrolipoyllysine (R04097, EC 2.3.1.168). Catalysed by 2-oxoisovalerate dehydrogenase E2 component (dihydrolipoyl transacylase): CDA09_11850.
Step 4: Enzyme N6-(dihydrolipoyl)lysine <=> Enzyme N6-(lipoyl)lysine. Reaction R07618 (lpdA), as in step 6 of module M00009.
Step 5: From the product of step 3: 3-Methylbutanoyl-CoA <=> 3-Methylcrotonyl-CoA. 3-Methylbutanoyl-CoA + FAD <=> 3-Methylcrotonyl-CoA + FADH2 (R04095, EC 1.3.8.4, 1.3.8.7). Catalysed by acyl-CoA dehydrogenase: CDA09_04715, CDA09_08785, CDA09_13830, CDA09_13865, CDA09_16960, CDA09_17150, CDA09_17155, CDA09_21735, CDA09_22625; isovaleryl-CoA dehydrogenase: CDA09_05650.
Step 6: 3-Methylcrotonyl-CoA <=> 3-Methylglutaconyl-CoA. ATP + 3-Methylcrotonyl-CoA + HCO3- <=> ADP + Orthophosphate + 3-Methylglutaconyl-CoA (R04138, EC 6.4.1.4). Catalysed by 3-methylcrotonyl-CoA carboxylase alpha subunit: CDA09_05660; 3-methylcrotonyl-CoA carboxylase beta subunit: CDA09_05655.
Step 7: 3-Methylglutaconyl-CoA <=> (S)-3-Hydroxy-3-methylglutaryl-CoA. (S)-3-Hydroxy-3-methylglutaryl-CoA <=> 3-Methylglutaconyl-CoA + H2O (R02085, EC 4.2.1.18). Catalysed by methylglutaconyl-CoA hydratase: CDA09_02275.
Step 8: (S)-3-Hydroxy-3-methylglutaryl-CoA <=> Acetoacetate. (S)-3-Hydroxy-3-methylglutaryl-CoA <=> Acetyl-CoA + Acetoacetate (R01360, EC 4.1.3.4). Catalysed by hydroxymethylglutaryl-CoA lyase: CDA09_02280.

## Ubiquinone biosynthesis, prokaryotes, chorismate (+ polyprenyl-PP) => ubiquinol (module M00117, complete in this genome)
Step 1: Chorismate <=> 4-Hydroxybenzoate. 4-Hydroxybenzoate + Pyruvate <=> Chorismate (R01302, EC 4.1.3.40). Catalysed by chorismate lyase: CDA09_20430; chorismate lyase / 3-hydroxybenzoate synthase: CDA09_13435.
Step 2: 4-Hydroxybenzoate + all-trans-Polyprenyl diphosphate <=> 4-Hydroxy-3-polyprenylbenzoate. all-trans-Polyprenyl diphosphate + 4-Hydroxybenzoate <=> 4-Hydroxy-3-polyprenylbenzoate + Diphosphate (R05000, EC 2.5.1.39). Catalysed by 4-hydroxybenzoate polyprenyltransferase: CDA09_20425.
Step 3: 4-Hydroxy-3-polyprenylbenzoate <=> 2-Polyprenylphenol. 2-Polyprenylphenol + CO2 <=> 4-Hydroxy-3-polyprenylbenzoate (R04985, EC 4.1.1.98). Catalysed by 4-hydroxy-3-polyprenylbenzoate decarboxylase: CDA09_20410; flavin prenyltransferase: CDA09_14625, CDA09_22240.
Step 4: 2-Polyprenylphenol <=> 2-Polyprenyl-6-hydroxyphenol. 2-Polyprenylphenol + NADPH + H+ + Oxygen <=> 2-Polyprenyl-6-hydroxyphenol + NADP+ + H2O (R08768, EC 1.14.13.240). Catalysed by 2-polyprenylphenol 6-hydroxylase: CDA09_03865.
